A KEGG organism pathway
Organism: Enterobacteriaceae bacterium FGI 57 (Prokaryotes > Bacteria > Enterobacteria > unclassified Enterobacteriaceae)
Derived from the reference map by orthology, which does not show that the pathway is active here.

Reaction sequence 1:
Step 1: Phosphoenolpyruvate + D-Erythrose 4-phosphate => 2-Dehydro-3-deoxy-D-arabino-heptonate 7-phosphate. Phosphoenolpyruvate + D-Erythrose 4-phosphate + H2O <=> 2-Dehydro-3-deoxy-D-arabino-heptonate 7-phosphate + Orthophosphate (R01826, EC 2.5.1.54). Catalysed by 3-deoxy-7-phosphoheptulonate synthase: D782_1076, D782_1953, D782_3099.
Step 2: 2-Dehydro-3-deoxy-D-arabino-heptonate 7-phosphate => 3-Dehydroquinate. 2-Dehydro-3-deoxy-D-arabino-heptonate 7-phosphate <=> 3-Dehydroquinate + Orthophosphate (R03083, EC 4.2.3.4). Catalysed by 3-dehydroquinate synthase: D782_0328.
Step 3: 3-Dehydroquinate <=> 3-Dehydroshikimate. 3-Dehydroquinate <=> 3-Dehydroshikimate + H2O (R03084, EC 4.2.1.10). Catalysed by 3-dehydroquinate dehydratase II: D782_0444.
Step 4: 3-Dehydroshikimate <=> Shikimate. Shikimate + NADP+ <=> 3-Dehydroshikimate + NADPH + H+ (R02413, EC 1.1.1.25). Catalysed by shikimate dehydrogenase: D782_0419, D782_4252.
Step 5: Shikimate => Shikimate 3-phosphate. ATP + Shikimate <=> ADP + Shikimate 3-phosphate (R02412, EC 2.7.1.71). Catalysed by shikimate kinase: D782_0327, D782_3472.
Step 6: Shikimate 3-phosphate <=> 5-O-(1-Carboxyvinyl)-3-phosphoshikimate. Phosphoenolpyruvate + Shikimate 3-phosphate <=> Orthophosphate + 5-O-(1-Carboxyvinyl)-3-phosphoshikimate (R03460, EC 2.5.1.19). Catalysed by 3-phosphoshikimate 1-carboxyvinyltransferase: D782_2903.
Step 7: 5-O-(1-Carboxyvinyl)-3-phosphoshikimate => Chorismate. 5-O-(1-Carboxyvinyl)-3-phosphoshikimate <=> Chorismate + Orthophosphate (R01714, EC 4.2.3.5). Catalysed by chorismate synthase: D782_1330.

Reaction sequence 2:
Step 1: Chorismate => Anthranilate. Chorismate + Ammonia <=> Anthranilate + Pyruvate + H2O (R00985, EC 4.1.3.27). Catalysed by anthranilate synthase component I: D782_2443; anthranilate synthase/phosphoribosyltransferase: anthranilate synthase (D782_2444). Alternatively: Chorismate + L-Glutamine <=> Anthranilate + Pyruvate + L-Glutamate (R00986, EC 4.1.3.27). Catalysed by anthranilate synthase component I: D782_2443; anthranilate synthase/phosphoribosyltransferase: anthranilate synthase.
Step 2: Anthranilate <=> N-(5-Phospho-D-ribosyl)anthranilate. N-(5-Phospho-D-ribosyl)anthranilate + Diphosphate <=> Anthranilate + 5-Phospho-alpha-D-ribose 1-diphosphate (R01073, EC 2.4.2.18). Catalysed by anthranilate synthase/phosphoribosyltransferase: anthranilate synthase.
Step 3: N-(5-Phospho-D-ribosyl)anthranilate <=> 1-(2-Carboxyphenylamino)-1-deoxy-D-ribulose 5-phosphate (R03509, EC 5.3.1.24). Catalysed by indole-3-glycerol phosphate synthase / phosphoribosylanthranilate isomerase: D782_2445.
Step 4: 1-(2-Carboxyphenylamino)-1-deoxy-D-ribulose 5-phosphate <=> Indoleglycerol phosphate. 1-(2-Carboxyphenylamino)-1-deoxy-D-ribulose 5-phosphate <=> Indoleglycerol phosphate + CO2 + H2O (R03508, EC 4.1.1.48). Catalysed by indole-3-glycerol phosphate synthase / phosphoribosylanthranilate isomerase: D782_2445.
Step 5: Indoleglycerol phosphate <=> L-Tryptophan. L-Serine + Indoleglycerol phosphate <=> L-Tryptophan + D-Glyceraldehyde 3-phosphate + H2O (R02722, EC 4.2.1.20). Catalysed by tryptophan synthase alpha chain: D782_2447; tryptophan synthase beta chain: D782_2446.

Reaction sequence 3:
Step 1: Chorismate <=> Prephenate (R01715, EC 5.4.99.5). Catalysed by chorismate mutase / prephenate dehydratase: chorismate mutase (D782_1079); chorismate mutase / prephenate dehydrogenase: D782_1077.
Step 2: Prephenate => Phenylpyruvate. Prephenate <=> Phenylpyruvate + H2O + CO2 (R01373, EC 4.2.1.51). Catalysed by chorismate mutase / prephenate dehydratase: chorismate mutase.
Step 3: Phenylpyruvate <=> L-Phenylalanine. L-Phenylalanine + 2-Oxoglutarate <=> Phenylpyruvate + L-Glutamate (R00694, EC 2.6.1.1, 2.6.1.57, 2.6.1.9). Catalysed by aspartate aminotransferase: D782_2883; histidinol-phosphate aminotransferase: D782_1605; aromatic-amino-acid transaminase: D782_4211.

Reaction sequence 4:
Step 1: Chorismate <=> Prephenate. Reaction R01715 (chorismate mutase, D782_1077), as in step 1 of reaction sequence 3.
Step 2: Prephenate <=> 3-(4-Hydroxyphenyl)pyruvate. Prephenate + NAD+ <=> 3-(4-Hydroxyphenyl)pyruvate + CO2 + NADH + H+ (R01728, EC 1.3.1.12). Catalysed by chorismate mutase / prephenate dehydrogenase: D782_1077.
Step 3: 3-(4-Hydroxyphenyl)pyruvate <=> L-Tyrosine. L-Tyrosine + 2-Oxoglutarate <=> 3-(4-Hydroxyphenyl)pyruvate + L-Glutamate (R00734, EC 2.6.1.1, 2.6.1.57, 2.6.1.9). Catalysed by aspartate aminotransferase: D782_2883; histidinol-phosphate aminotransferase: D782_1605; aromatic-amino-acid transaminase: D782_4211.

Further reactions:
Prephenate => L-Arogenate. Oxaloacetate + L-Arogenate <=> L-Aspartate + Prephenate (R01731, EC 2.6.1.57). Catalysed by aromatic-amino-acid transaminase: D782_4211.
L-Arogenate => L-Phenylalanine. L-Arogenate <=> L-Phenylalanine + H2O + CO2 (R00691, EC 4.2.1.51). Catalysed by chorismate mutase / prephenate dehydratase: chorismate mutase.
3-Dehydroshikimate => 3,4-Dihydroxybenzoate. 3-Dehydroshikimate <=> 3,4-Dihydroxybenzoate + H2O (R01627, EC 4.2.1.118). Catalysed by 3-dehydroshikimate dehydratase: D782_1974.
Shikimate <=> 3-Dehydroshikimate. Shikimate + PQQ <=> 3-Dehydroshikimate + PQQH2 (R02415, EC 1.1.5.8). Catalysed by quinate dehydrogenase (quinone): D782_1315, D782_2306.
Indoleglycerol phosphate <=> Indole. Indoleglycerol phosphate <=> Indole + D-Glyceraldehyde 3-phosphate (R02340, EC 4.2.1.20). Catalysed by tryptophan synthase alpha chain: D782_2447; tryptophan synthase beta chain: D782_2446.
Indole => L-Tryptophan. L-Serine + Indole <=> L-Tryptophan + H2O (R00674, EC 4.2.1.20). Catalysed by tryptophan synthase alpha chain: D782_2447; tryptophan synthase beta chain: D782_2446.
Quinate <=> 3-Dehydroquinate. Quinate + PQQ <=> PQQH2 + 3-Dehydroquinate (R01873, EC 1.1.5.8). Catalysed by quinate dehydrogenase (quinone): D782_1315, D782_2306.

This pathway is Phenylalanine, tyrosine and tryptophan biosynthesis - Enterobacteriaceae bacterium FGI 57.
KEGG pathway ebf00400
Class: Metabolism > Amino acid metabolism

Modules complete in this genome:
Shikimate pathway, phosphoenolpyruvate + erythrose-4P => chorismate (M00022)
Tryptophan biosynthesis, chorismate => tryptophan (M00023)
Phenylalanine biosynthesis, chorismate => phenylpyruvate => phenylalanine (M00024)
Tyrosine biosynthesis, chorismate => HPP => tyrosine (M00025)
